Organism: Rattus norvegicus
Category: Metabolite Pathway / Metabolic
Propagated by homology from SMP0015865

Description
Phosphatidylethanolamines (PE) are a class of phospholipids that incorporate a phosphoric acid headgroup into a diacylglycerol backbone. They are the second most abundant phospholipid in eukaryotic cell membranes, and contrary to phosphatidylcholine, it is concentrated with phosphatidylserine in the cell membrane's inner leaflet. In the visualization, all enzymes that are dark green in colour are membrane-localized. The first pathway synthesizes phosphatidylethanolamine from ethanolamine via the Kennedy pathway. First, the cytosol-localized enzyme choline/ethanolamine kinase catalyzes the conversion of choline into phosphocholine. Second, choline-phosphate cytidylyltransferase, localized to the endoplasmic reticulum membrane, catalyzes the conversion of phosphocholine to CDP-choline. Last, choline/ethanolaminephosphotransferase catalyzes phosphatidylcholine biosynthesis from CDP-choline. It requires either magnesium or manganese ions as cofactors. Phosphatidylethanolamine is also synthesized from phosphatidylserine at the mitochondrial inner membrane by phosphatidylserine decarboxylase. Phosphatidylserine, itself, is synthesized using a base-exchange reaction with phosphatidylcholine. This reaction is catalyzed by phosphatidylserine synthase which is located in the endoplasmic reticulum membrane.

Reactions
1. PC(24:0/24:0) + L-Serine => PS(24:0/24:0) + Choline; enzyme: Phosphatidylserine synthase 1 (Ptdss1); EC 2.7.8.-
2. Transport: PS(24:0/24:0) [Endoplasmic Reticulum Membrane] => PS(24:0/24:0) [Mitochondrial Inner Membrane]
3. PS(24:0/24:0) => PE(24:0/24:0) + Carbon dioxide; enzyme: Phosphatidylserine decarboxylase proenzyme, mitochondrial (Pisd)
4. Transport: PE(24:0/24:0) [Endoplasmic Reticulum Membrane] => PE(24:0/24:0) [Mitochondrial Inner Membrane]
5. Ethanolamine + Adenosine triphosphate => Adenosine diphosphate + Hydrogen Ion + O-Phosphoethanolamine; enzyme: Choline/ethanolamine kinase (Chka); EC 2.7.1.82
6. Cytidine triphosphate + O-Phosphoethanolamine => CDP-Ethanolamine + Pyrophosphate; enzyme: Ethanolamine-phosphate cytidylyltransferase (Pcyt2); EC 2.7.7.14
7. CDP-Ethanolamine + DG(24:0/24:0/0:0) => Cytidine monophosphate + PE(24:0/24:0); enzyme: Cholinephosphotransferase 1 (Chpt1)

Linked pathways
Phosphatidylcholine Biosynthesis via PC(24:0/24:0)

Proteins
Phosphatidylserine decarboxylase proenzyme, mitochondrial (Pisd, D3ZAW2); Phosphatidylserine synthase 1 (Ptdss1, Q5PQL5); Ethanolamine-phosphate cytidylyltransferase (Pcyt2, O88637); Choline kinase alpha (Chka, Q01134); Cholinephosphotransferase 1 (Chpt1, Q66H21)

Metabolites
Adenosine diphosphate; Adenosine triphosphate; CDP-Ethanolamine; Carbon dioxide; Choline; Cytidine monophosphate; Cytidine triphosphate; DG(24:0/24:0/0:0); Ethanolamine; Hydrogen Ion; L-Serine; O-Phosphoethanolamine; PC(24:0/24:0); PE(24:0/24:0); PS(24:0/24:0); Pyrophosphate

References
PMID 15057822, PMID 15632090, PMID 22673903, PMID 15489334, PMID 6862014, PMID 2618245

Pathway: Phosphatidylethanolamine Biosynthesis PE(24:0/24:0) (SMP0087912, PW088931)